ATP-driven transport in an organism or community that the file does not name
Subsystem of E. coli iJR904 (bioasp/meneco-pp), a genome-scale metabolic model of an organism or community that the file does not name. It holds 4 reactions.
The model file names no subsystems; reactions are grouped by the subsystem or pathway that their identifiers have in BiGG, VMH, KEGG or MetaCyc, so a group may be only a fragment of its pathway.

1. L-arginine transport via ABC system, EC 3.6.3.21
   arg-L [extraorganism] + ATP C10H12N5O13P3 [cytosol] + H2O [cytosol] -> ADP C10H12N5O10P2 [cytosol] + H+ [cytosol] + arg-L [cytosol] + Phosphate [cytosol]

2. L-asparagine transport via ABC system
   asn-L [extraorganism] + ATP C10H12N5O13P3 [cytosol] + H2O [cytosol] -> ADP C10H12N5O10P2 [cytosol] + H+ [cytosol] + Phosphate [cytosol] + asn-L [cytosol]

3. L-lysine transport via ABC system, EC 3.6.3.21
   ATP C10H12N5O13P3 [cytosol] + H2O [cytosol] + lys-L [extraorganism] -> ADP C10H12N5O10P2 [cytosol] + H+ [cytosol] + Phosphate [cytosol] + lys-L [cytosol]

4. L-threonine transport via ABC system
   ATP C10H12N5O13P3 [cytosol] + H2O [cytosol] + thr-L [extraorganism] -> ADP C10H12N5O10P2 [cytosol] + thr-L [cytosol] + H+ [cytosol] + Phosphate [cytosol]